The Consensus Genome-Scale Metabolic Model of Yeast (hongzhonglu/digital_cell_course): Transport [c, m]
Organism: Saccharomyces cerevisiae S288C
117 reactions and 30 genes.

1. 3-hexaprenyl-4,5-dihydroxybenzoate transport
   3-hexaprenyl-4,5-dihydroxybenzoic acid [cytoplasm] <-> 3-hexaprenyl-4,5-dihydroxybenzoic acid [mitochondrion]
   Evidence: PMID 11583838
   MetaNetX MNXR94863

2. ADP/ATP transporter
   ADP [cytoplasm] + ATP [mitochondrion] <-> ADP [mitochondrion] + ATP [cytoplasm]
   Genes: PET9 [YBL030C] or AAC3 [YBR085W] or AAC1 [YMR056C]
   Evidence: PMID 22672422, 7003152, 14998997
   KEGG R00124; MetaNetX MNXR96123

3. coenzyme A transport
   coenzyme A [cytoplasm] -> coenzyme A [mitochondrion]
   Genes: LEU5 [YHR002W]
   Evidence: PMID 11158296
   MetaNetX MNXR96815

4. CTP transport
   CMP [mitochondrion] + CTP [cytoplasm] + H+ [cytoplasm] -> CMP [cytoplasm] + CTP [mitochondrion] + H+ [mitochondrion]
   Genes: RIM2 [YBR192W]
   Evidence: PMID 16844075

5. CTP/CMP antiport
   CMP [mitochondrion] + CTP [cytoplasm] + 2 H+ [cytoplasm] -> CMP [cytoplasm] + CTP [mitochondrion] + 2 H+ [mitochondrion]
   Genes: RIM2 [YBR192W]
   Evidence: PMID 16194150
   MetaNetX MNXR96947

6. D-lactate transport
   (R)-lactate [cytoplasm] + H+ [cytoplasm] -> (R)-lactate [mitochondrion] + H+ [mitochondrion]
   Evidence: PMID 14871487
   MetaNetX MNXR97838

7. D-lactate/pyruvate antiport
   (R)-lactate [cytoplasm] + pyruvate [mitochondrion] <-> (R)-lactate [mitochondrion] + pyruvate [cytoplasm]
   Evidence: PMID 14871487
   MetaNetX MNXR97839

8. pyruvate transport
   H+ [cytoplasm] + pyruvate [cytoplasm] -> H+ [mitochondrion] + pyruvate [mitochondrion]
   Genes: (MPC1 [YGL080W] and MPC3 [YGR243W]) or (MPC1 [YGL080W] and MPC2 [YHR162W])
   Evidence: PMID 22628558
   MetaNetX MNXR103385

9. fadH2 transport
   FADH2 [mitochondrion] -> FADH2 [cytoplasm]
   Genes: FLX1 [YIL134W]
   Evidence: PMID 8631763
   MetaNetX MNXR99212

10. iron (II) transport
   iron(2+) [cytoplasm] -> iron(2+) [mitochondrion]
   Genes: MRS3 [YJL133W] or MRS4 [YKR052C]
   Evidence: PMID 9660806
   MetaNetX MNXR99505

11. isopentenyl diphosphate transport
   isopentenyl diphosphate [cytoplasm] <-> isopentenyl diphosphate [mitochondrion]
   Evidence: PMID 11583838
   MetaNetX MNXR100876

12. L-glutamate transport
   L-glutamate [cytoplasm] -> L-glutamate [mitochondrion]
   Genes: AGC1 [YPR021C]
   Evidence: PMID 14622413
   MetaNetX MNXR100301

13. malate transport
   (S)-malate [cytoplasm] + phosphate [mitochondrion] -> (S)-malate [mitochondrion] + phosphate [cytoplasm]
   Genes: DIC1 [YLR348C]
   MetaNetX MNXR101374

14. NAD transport
   NAD [cytoplasm] -> NAD [mitochondrion]
   Genes: YEA6 [YEL006W] or YIA6 [YIL006W]
   Evidence: PMID 16291748, 9169870
   MetaNetX MNXR101900

15. NAD transport
   dAMP [mitochondrion] + NAD [cytoplasm] -> dAMP [cytoplasm] + NAD [mitochondrion]
   Genes: YIA6 [YIL006W]
   Evidence: PMID 16291748

16. NAD transport
   AMP [mitochondrion] + NAD [cytoplasm] -> AMP [cytoplasm] + NAD [mitochondrion]
   Genes: YIA6 [YIL006W]
   Evidence: PMID 16291748

17. NAD transport
   dGMP [mitochondrion] + NAD [cytoplasm] -> dGMP [cytoplasm] + NAD [mitochondrion]
   Genes: YIA6 [YIL006W]
   Evidence: PMID 16291748

18. ornithine transport
   H+ [cytoplasm] + ornithine [mitochondrion] -> H+ [mitochondrion] + ornithine [cytoplasm]
   Genes: ORT1 [YOR130C]
   Evidence: PMID 10428783
   MetaNetX MNXR102225

19. oxaloacetate transport
   H+ [cytoplasm] + oxaloacetate [cytoplasm] -> H+ [mitochondrion] + oxaloacetate [mitochondrion]
   Genes: OAC1 [YKL120W]
   MetaNetX MNXR102102

20. pentaprenyl diphosphate transport
   pentaprenyl diphosphate [cytoplasm] <-> pentaprenyl diphosphate [mitochondrion]
   Evidence: PMID 11583838
   MetaNetX MNXR102483

21. phosphate transport
   H+ [cytoplasm] + phosphate [cytoplasm] -> H+ [mitochondrion] + phosphate [mitochondrion]
   Genes: PIC2 [YER053C] or MIR1 [YJR077C]
   MetaNetX MNXR102872

22. S-adenosyl-L-methionine transport
   S-adenosyl-L-methionine [cytoplasm] <-> S-adenosyl-L-methionine [mitochondrion]
   Genes: PET8 [YNL003C]
   Evidence: PMID 14609944
   MetaNetX MNXR95809

23. succinate transport
   phosphate [mitochondrion] + succinate [cytoplasm] -> phosphate [cytoplasm] + succinate [mitochondrion]
   Genes: DIC1 [YLR348C]
   MetaNetX MNXR104626

24. succinate-fumarate transport
   fumarate [mitochondrion] + succinate [cytoplasm] -> fumarate [cytoplasm] + succinate [mitochondrion]
   Genes: SFC1 [YJR095W]
   Evidence: PMID 9395087
   MetaNetX MNXR104633

25. thiamine diphosphate transport
   TDP [cytoplasm] -> TDP [mitochondrion]
   Genes: TPC1 [YGR096W]
   Evidence: PMID 12411483
   MetaNetX MNXR104824

26. UTP transport
   FMN [mitochondrion] + H+ [cytoplasm] + UMP [mitochondrion] + UTP [cytoplasm] -> FMN [cytoplasm] + H+ [mitochondrion] + UMP [cytoplasm] + UTP [mitochondrion]
   Genes: RIM2 [YBR192W]
   Evidence: PMID 16844075

27. UTP/UMP antiport
   2 H+ [cytoplasm] + UMP [mitochondrion] + UTP [cytoplasm] -> 2 H+ [mitochondrion] + UMP [cytoplasm] + UTP [mitochondrion]
   Genes: RIM2 [YBR192W]
   Evidence: PMID 16194150
   MetaNetX MNXR105175

28. 2-dehydro-3-deoxy-D-arabino-heptonate7-phohsphate transport
   7-phospho-2-dehydro-3-deoxy-D-arabino-heptonic acid [cytoplasm] <-> 7-phospho-2-dehydro-3-deoxy-D-arabino-heptonic acid [mitochondrion]
   MetaNetX MNXR94782

29. 2-dehydropantoate transport
   2-dehydropantoate [cytoplasm] <-> 2-dehydropantoate [mitochondrion]
   MetaNetX MNXR94793

30. 2-isopropylmalate transport
   2-isopropylmalate [cytoplasm] <-> 2-isopropylmalate [mitochondrion]
   Genes: OAC1 [YKL120W]

31. 2-methyl-1-butanol transport
   2-methylbutanol [cytoplasm] <-> 2-methylbutanol [mitochondrion]
   MetaNetX MNXR94810

32. 2-methylbutanal transport
   2-methylbutanal [cytoplasm] <-> 2-methylbutanal [mitochondrion]
   MetaNetX MNXR94809

33. 2-methylpropanal transport
   isobutyraldehyde [cytoplasm] <-> isobutyraldehyde [mitochondrion]
   MetaNetX MNXR94812

34. 2-oxobutanoate transporter
   2-oxobutanoate [cytoplasm] <-> 2-oxobutanoate [mitochondrion]
   Genes: AQR1 [YNL065W] or JEN1 [YKL217W]
   MetaNetX MNXR94814

35. 2-phenylethanol transport
   2-phenylethanol [mitochondrion] <-> 2-phenylethanol [cytoplasm]
   MetaNetX MNXR94828

36. 3-carboxy-4-methyl-2-oxopentanoate transport
   (2S)-2-isopropyl-3-oxosuccinate [cytoplasm] <-> (2S)-2-isopropyl-3-oxosuccinate [mitochondrion]
   MetaNetX MNXR94859

37. 3-methyl-2-oxopentanoate transport
   (S)-3-methyl-2-oxopentanoate [cytoplasm] <-> (S)-3-methyl-2-oxopentanoate [mitochondrion]
   MetaNetX MNXR94926

38. 3-methylbutanal transport
   3-methylbutanal [cytoplasm] <-> 3-methylbutanal [mitochondrion]
   MetaNetX MNXR137944
   Note: MetaNetX ID curated (PR #220)

39. 3-octaprenyl-4-hydroxybenzoate transport
   3-hexaprenyl-4-hydroxybenzoic acid [cytoplasm] <-> 3-hexaprenyl-4-hydroxybenzoic acid [mitochondrion]
   MetaNetX MNXR94966

40. 4-aminobenzoate transport
   4-aminobenzoate [cytoplasm] <-> 4-aminobenzoate [mitochondrion]
   MetaNetX MNXR94995

41. 4-aminobutanal transport
   4-aminobutanal [cytoplasm] <-> 4-aminobutanal [mitochondrion]
   MetaNetX MNXR94992

42. 4-aminobutyrate transport
   gamma-aminobutyrate [cytoplasm] <-> gamma-aminobutyrate [mitochondrion]
   MetaNetX MNXR94993

43. 4-hydroxy-2-oxoglutarate transport
   4-hydroxy-2-oxoglutarate [cytoplasm] <-> 4-hydroxy-2-oxoglutarate [mitochondrion]
   MetaNetX MNXR95001

44. 4-hydroxybenzoate transport
   4-hydroxybenzoate [cytoplasm] <-> 4-hydroxybenzoate [mitochondrion]
   MetaNetX MNXR95013

45. 5-aminolevulinate transport
   5-aminolevulinate [cytoplasm] <-> 5-aminolevulinate [mitochondrion]
   MetaNetX MNXR95062

46. acetaldehyde transport
   acetaldehyde [mitochondrion] <-> acetaldehyde [cytoplasm]
   MetaNetX MNXR95212

47. adenine transport
   adenine [cytoplasm] <-> adenine [mitochondrion]
   MetaNetX MNXR95445

48. asparagine transport
   L-asparagine [cytoplasm] -> L-asparagine [mitochondrion]
   Genes: GNP1 [YDR508C]
   MetaNetX MNXR96069

49. CO2 transport
   carbon dioxide [cytoplasm] <-> carbon dioxide [mitochondrion]
   MetaNetX MNXR96810

50. D-erythrose 4-phosphate transport
   D-erythrose 4-phosphate [cytoplasm] <-> D-erythrose 4-phosphate [mitochondrion]
   MetaNetX MNXR97843

51. dhnpt transport
   7,8-dihydroneopterin [cytoplasm] <-> 7,8-dihydroneopterin [mitochondrion]

52. dihydrofolate transport
   dihydrofolic acid [cytoplasm] <-> dihydrofolic acid [mitochondrion]
   MetaNetX MNXR97404

53. dihydropteroate transport
   7,8-dihydropteroate [cytoplasm] <-> 7,8-dihydropteroate [mitochondrion]
   MetaNetX MNXR142733
   Note: MetaNetX ID curated (PR #220)

54. dihydroxyacetone phosphate transport
   dihydroxyacetone phosphate [mitochondrion] <-> dihydroxyacetone phosphate [cytoplasm]
   Evidence: PMID 22672422
   MetaNetX MNXR97366

55. ethanol transport, mitochondrial
   ethanol [cytoplasm] <-> ethanol [mitochondrion]
   MetaNetX MNXR97980

56. farnesyl diphosphate transport
   farnesyl diphosphate [cytoplasm] <-> farnesyl diphosphate [mitochondrion]
   MetaNetX MNXR99646

57. formate transport
   formate [mitochondrion] -> formate [cytoplasm]
   MetaNetX MNXR99620

58. glycerol-3-phosphate shuttle
   glycerol 3-phosphate [cytoplasm] <-> glycerol 3-phosphate [mitochondrion]
   Evidence: PMID 22672422
   MetaNetX MNXR100308

59. glycine transport
   L-glycine [cytoplasm] <-> L-glycine [mitochondrion]
   Genes: YMC1 [YPR058W]
   MetaNetX MNXR100371

60. glycoaldehyde transport
   glycolaldehyde [cytoplasm] <-> glycolaldehyde [mitochondrion]
   MetaNetX MNXR100061

61. guanine transport
   guanine [cytoplasm] <-> guanine [mitochondrion]
   MetaNetX MNXR100465

62. guanosine transport
   guanosine [cytoplasm] -> guanosine [mitochondrion]
   MetaNetX MNXR100433

63. hydroxymethylglutaryl-CoA transport
   3-hydroxy-3-methylglutaryl-CoA [cytoplasm] <-> 3-hydroxy-3-methylglutaryl-CoA [mitochondrion]
   MetaNetX MNXR100661

64. indole-3-acetaldehyde transport
   indol-3-ylacetaldehyde [cytoplasm] <-> indol-3-ylacetaldehyde [mitochondrion]
   MetaNetX MNXR100791

65. indole-3-acetate transport
   indole-3-acetate [cytoplasm] <-> indole-3-acetate [mitochondrion]
   MetaNetX MNXR100833

66. isoamyl alcohol transport
   isoamylol [cytoplasm] <-> isoamylol [mitochondrion]
   MetaNetX MNXR100775

67. isobutyl alcohol transport
   isobutanol [cytoplasm] <-> isobutanol [mitochondrion]
   MetaNetX MNXR100780

68. L-alanine transport
   L-alanine [mitochondrion] -> L-alanine [cytoplasm]
   MetaNetX MNXR95706

69. L-erythro-4-hydroxyglutamate transport
   erythro-4-hydroxy-L-glutamic acid [cytoplasm] <-> erythro-4-hydroxy-L-glutamic acid [mitochondrion]
   MetaNetX MNXR97841

70. L-isoleucine transport
   L-isoleucine [mitochondrion] -> L-isoleucine [cytoplasm]
   MetaNetX MNXR100824

71. L-proline transport
   L-proline [cytoplasm] <-> L-proline [mitochondrion]
   MetaNetX MNXR103213

72. methionine transport
   L-methionine [mitochondrion] -> L-methionine [cytoplasm]
   Genes: GNP1 [YDR508C]
   MetaNetX MNXR101493

73. NH3 transport
   ammonium [cytoplasm] <-> ammonium [mitochondrion]
   MetaNetX MNXR101950

74. O2 transport
   oxygen [cytoplasm] <-> oxygen [mitochondrion]
   MetaNetX MNXR102090

75. panthetheine 4'-phosphate transport
   pantetheine 4'-phosphate [cytoplasm] <-> pantetheine 4'-phosphate [mitochondrion]
   MetaNetX MNXR102344

76. phenylacetaldehyde transport
   phenylacetaldehyde [cytoplasm] <-> phenylacetaldehyde [mitochondrion]
   MetaNetX MNXR102312

77. phenylalanine transport
   L-phenylalanine [cytoplasm] -> L-phenylalanine [mitochondrion]
   MetaNetX MNXR102637

78. protoporphyrinogen IX transport
   protoporphyrinogen [cytoplasm] <-> protoporphyrinogen [mitochondrion]
   MetaNetX MNXR103127

79. PRPP transport
   PRPP [cytoplasm] <-> PRPP [mitochondrion]
   MetaNetX MNXR103216

80. pyrophosphate transport
   diphosphate [cytoplasm] <-> diphosphate [mitochondrion]
   MetaNetX MNXR103112

81. quinolinate transport
   quinolinate [cytoplasm] <-> quinolinate [mitochondrion]
   MetaNetX MNXR103401

82. riboflavin transport
   riboflavin [cytoplasm] -> riboflavin [mitochondrion]
   MetaNetX MNXR104033

83. S-adenosyl-L-homocysteine transport
   S-adenosyl-L-homocysteine [cytoplasm] <-> S-adenosyl-L-homocysteine [mitochondrion]
   MetaNetX MNXR95626

84. serine transport
   L-serine [cytoplasm] <-> L-serine [mitochondrion]
   Genes: GNP1 [YDR508C]
   MetaNetX MNXR104354

85. threonine transport
   L-threonine [cytoplasm] -> L-threonine [mitochondrion]
   Genes: GNP1 [YDR508C]
   MetaNetX MNXR104852

86. tryptophan transport
   L-tryptophan [cytoplasm] -> L-tryptophan [mitochondrion]
   MetaNetX MNXR104949

87. tryptophol transport
   tryptophol [cytoplasm] <-> tryptophol [mitochondrion]
   MetaNetX MNXR100834

88. tyrosine transport
   L-tyrosine [cytoplasm] -> L-tyrosine [mitochondrion]
   MetaNetX MNXR105002

89. valine transport
   L-valine [cytoplasm] <-> L-valine [mitochondrion]
   MetaNetX MNXR105190

90. water diffusion
   H2O [cytoplasm] <-> H2O [mitochondrion]
   MetaNetX MNXR98641

91. proton leak
   H+ [cytoplasm] -> H+ [mitochondrion]
   Evidence: PMID 22672422
   MetaNetX MNXR100765

92. heme a transport
   heme a [mitochondrion] <-> heme a [cytoplasm]

93. N-acetyl-L-glutamate transport
   N-acetyl-L-glutamate [cytoplasm] <-> N-acetyl-L-glutamate [mitochondrion]
   Note: added after the Biolog update (PR #149); N-acetyl-L-glutamate_N Source

94. nicotinate transport
   H+ [cytoplasm] + nicotinate [cytoplasm] <-> H+ [mitochondrion] + nicotinate [mitochondrion]
   MetaNetX MNXR101858
   Note: added after Gapfilling (PR #185); seed:rxn12806; unknown transporter

95. propionyl-CoA transport
   ATP [cytoplasm] + H2O [cytoplasm] + propionyl-CoA [cytoplasm] -> ADP [mitochondrion] + H+ [mitochondrion] + phosphate [mitochondrion] + propionyl-CoA [mitochondrion]
   MetaNetX MNXR106312
   Note: added after Gapfilling (PR #185); unknown transporter

96. oleate transport
   oleate [cytoplasm] <-> oleate [mitochondrion]
   MetaNetX MNXR99110
   Note: added after Gapfilling (PR #185); rhea:33655; unknown transporter

97. L-glutamine transport
   L-glutamine [cytoplasm] <-> L-glutamine [mitochondrion]
   MetaNetX MNXR100259
   Note: added after Gapfilling (PR #185); seed:rxn08625; unknown transporter

98. O-acetyl-L-serine transport
   O-acetyl-L-serine [cytoplasm] <-> O-acetyl-L-serine [mitochondrion]
   MetaNetX MNXR95416
   Note: added after Gapfilling (PR #185); rhea:29659;unknown transporter

99. hydrogen sulfide transport
   hydrogen sulfide [cytoplasm] <-> hydrogen sulfide [mitochondrion]
   MetaNetX MNXR100494
   Note: added after Gapfilling (PR #185); seed:rxn08689; unknown transporter

100. L-cysteinylglycine transport
   H+ [cytoplasm] + L-cysteinylglycine [cytoplasm] <-> H+ [mitochondrion] + L-cysteinylglycine [mitochondrion]
   MetaNetX MNXR97002
   Note: added after Gapfilling (PR #185); seed:rxn05529; unknown transporter

101. thiosulfate transport
   thiosulfate [cytoplasm] <-> thiosulfate [mitochondrion]
   MetaNetX MNXR104966
   Note: added after Gapfilling (PR #185); rhea:32807; unknown transporter

102. sulphite transport
   sulphite [cytoplasm] <-> sulphite [mitochondrion]
   MetaNetX MNXR104460
   Note: added after Gapfilling (PR #185); seed:rxn09260; unknown transporter

103. ethyl hexanoate transport, mitochondrial
   ethyl hexanoate [mitochondrion] <-> ethyl hexanoate [cytoplasm]
   Note: added for FA ester pathways (PR #190)

104. ethyl octanoate transport, mitochondrial
   ethyl octanoate [mitochondrion] <-> ethyl octanoate [cytoplasm]
   Note: added for FA ester pathways (PR #190)

105. ethyl butanoate transport, mitochondrial
   ethyl butanoate [mitochondrion] <-> ethyl butanoate [cytoplasm]
   Note: added for FA ester pathways (PR #190)

106. hexyl acetate transport, mitochondrial
   hexyl acetate [mitochondrion] -> hexyl acetate [cytoplasm]
   Note: added for FA ester pathways (PR #190)

107. ethyl decanoate transport, mitochondrial
   ethyl decanoate [mitochondrion] -> ethyl decanoate [cytoplasm]
   Note: added for FA ester pathways (PR #190)

108. ethyl acetate transport, mitochondrial
   ethyl acetate [mitochondrion] -> ethyl acetate [cytoplasm]
   Note: added for FA ester pathways (PR #190)

109. 1-propyl alcohol transport, mitochondrial
   propanol [mitochondrion] <-> propanol [cytoplasm]
   Note: added for FA ester pathways (PR #190)

110. methionol transport, mitochondrial
   methionol [mitochondrion] <-> methionol [cytoplasm]
   Note: added for FA ester pathways (PR #190)

111. tyrosol transport, mitochondrial
   tyrosol [mitochondrion] <-> tyrosol [cytoplasm]
   Note: added for FA ester pathways (PR #190)

112. ethyl propionate transport, mitochondrial
   ethyl propionate [mitochondrion] <-> ethyl propionate [cytoplasm]
   Note: added for FA ester pathways (PR #190)

113. polyphosphate transport, c-m
   H+ [cytoplasm] + polyphosphate [cytoplasm] <-> H+ [mitochondrion] + polyphosphate [mitochondrion]
   Note: Volatile esters and polyphosphate curation (PR #337)

114. 2-oxoadipate and 2-oxoglutarate transport
   2-oxoadipic acid [mitochondrion] + 2-oxoglutarate [cytoplasm] <-> 2-oxoadipic acid [cytoplasm] + 2-oxoglutarate [mitochondrion]
   Genes: ODC2 [YOR222W] or ODC1 [YPL134C]
   Evidence: PMID 16844075, 11013234
   MetaNetX MNXR94819

115. AKG transporter, mitochonrial
   2-oxoglutarate [cytoplasm] + citrate [mitochondrion] <-> 2-oxoglutarate [mitochondrion] + citrate [cytoplasm]
   Genes: YHM2 [YMR241W]
   Evidence: PMID 20371607
   MetaNetX MNXR95654

116. oxoglutarate/malate exchange
   (S)-malate [cytoplasm] + 2-oxoglutarate [mitochondrion] -> (S)-malate [mitochondrion] + 2-oxoglutarate [cytoplasm]
   Genes: ODC2 [YOR222W] or ODC1 [YPL134C]
   Evidence: PMID 16844075
   MetaNetX MNXR95659

117. citrate transport
   citrate [cytoplasm] + phosphoenolpyruvate [mitochondrion] <-> citrate [mitochondrion] + phosphoenolpyruvate [cytoplasm]
   Genes: CTP1 [YBR291C]
   MetaNetX MNXR96754

Genes: ODC2, ODC1, PET9, AAC3, AAC1, YHM2, CTP1, LEU5, RIM2, FLX1, MRS3, MRS4, AGC1, DIC1, YEA6, YIA6, ORT1, OAC1, PIC2, MIR1, PET8, SFC1, TPC1, AQR1, JEN1, GNP1, YMC1, MPC1, MPC3, MPC2